1283.980 (emmamglass/PATHGENN): Exchange and demand reactions
Organism: Staphylococcus haemolyticus
48 reactions.

Boundary reactions, extracellular, both ways: K+; Nicotinamide; Nitrate; L-Proline; Riboflavin; Mn2+; Deoxyuridine; Mg; L-Methionine; L-Phenylalanine; Ca2+; Nitrite; Pyridoxol; Deoxycytidine; Na+; L-Histidine; BIOT; Thiamin; PAN; L-Tryptophan; Co2+; Sulfate; Phosphate; Cl-; Folate; Deoxyadenosine; L-Leucine; L-Valine; Trithionate; L-Tyrosine; Fe2+; H2O; H+; Menaquinol 8; L-Alanine; L-Arginine; L-Asparagine; L-Aspartate; L-Cysteine; L-Glutamine; L-Glutamate; Glycine; L-Isoleucine; L-Lysine; L-Serine; L-Threonine; D-Glucose.
Boundary reactions, cytosol, leaves the system: Biomass.